Gut microbiome atlas model msp_0037: D-Alanine metabolism
Organism: Bacteroides salyersiae (metagenomic species pangenome msp_0037)
3 reactions.
The model file names no subsystems; reactions are grouped by the subsystem or pathway that their identifiers have in BiGG, VMH, KEGG or MetaCyc, so a group may be only a fragment of its pathway.

1. L-Alanine racemase (rxn00283), EC 5.1.1.1
   L-Alanine ⇌ D-Alanine  (cytosol)

2. D-AlanineD-Alanine ligase (ADP-forming) (rxn00851), EC 6.3.2.4
   ATP + 2 D-Alanine → ADP + Phosphate + H+ + Ala-Ala  (cytosol)

3. D-Alanine:poly(ribitol phosphate) ligase (AMP-forming) (rxn06227), EC 6.1.1.13
   ATP + D-Alanine + (Ribitol phosphate)n ⇌ PPi + AMP + O-D-Alanyl-poly(ribitol phosphate)  (cytosol)